Path2Models BMID000000141024: Reactions with no subsystem (part 3 of 4)
Organism: Streptococcus pneumoniae (strain Taiwan19F-14)
546 reactions and 334 genes.

277. MNXR19616_i, EC 1.1.1.100
   H(+) + NADPH + a 3-oxoacyl-[acp] ⇌ NADP(+) + a (3R)-3-hydroxyacyl-[acyl-carrier protein]  (intracellular)
   Genes: MetaCyc_GI07_454_MONOMER

278. MNXR19611_i, EC 4.2.1.59
   H2O + a trans-2-enoyl-[acyl-carrier protein] ⇌ a (3R)-3-hydroxyacyl-[acyl-carrier protein]  (intracellular)

279. MNXR21510_i, EC 1.1.1.100
   H(+) + a 3-oxo-pimelyl-[acp] methyl ester + NADPH ⇌ a 3R-hydroxypimelyl-[acp] methyl ester + NADP(+)  (intracellular)

280. MNXR64040_i, EC 1.1.1.100
   H(+) + a cis,cis-delta7,19-3-oxo-C38:2-[acp] + NADPH ⇌ a cis,cis-delta7,19-3-hydroxyC38:2-[acp] + NADP(+)  (intracellular)
   Genes: MetaCyc_GI07_454_MONOMER

281. MNXR64074_i, EC 1.1.1.100
   H(+) + a cis,cis-delta21,39-3-oxo-C58:2-[acp] + NADPH ⇌ a cis,cis-delta21,39-3-hydroxyC58:2-[acp] + NADP(+)  (intracellular)
   Genes: MetaCyc_GI07_454_MONOMER

282. MNXR64085_i, EC 1.1.1.100
   H(+) + a cis,cis-delta11,29-3-oxo-C48:2-[acp] + NADPH ⇌ a cis,cis-delta11,29-3-hydroxy C48:2-[acp] + NADP(+)  (intracellular)
   Genes: MetaCyc_GI07_454_MONOMER

283. MNXR64091_i, EC 1.1.1.100
   H(+) + a cis,cis-delta19,31-3-oxo-C50:2-[acp] + NADPH ⇌ a cis,cis-delta19,31-3-hydroxyC50:2-[acp] + NADP(+)  (intracellular)
   Genes: MetaCyc_GI07_454_MONOMER

284. MNXR20965_i, EC 1.1.1.100
   H(+) + a 3-oxo-cis-Δ7-tetradecenoyl-[acp] + NADPH ⇌ a 3R-hydroxy cis Δ7-tetradecenoyl-[acp] + NADP(+)  (intracellular)
   Genes: MetaCyc_GI07_454_MONOMER

285. MNXR20966_i, EC 4.2.1.59
   a 3R-hydroxy cis Δ7-tetradecenoyl-[acp] ⇌ a trans-Δ3-cis-Δ7-tetradecenoyl-[acp] + H2O  (intracellular)

286. MNXR23892_i, EC 1.1.1.100
   H(+) + a 3-oxo-cis-vaccenoyl-[acp] + NADPH ⇌ a (R)-3-hydroxy-cis-vaccenoyl-[acp] + NADP(+)  (intracellular)

287. MNXR23893_i, EC 4.2.1.59
   a (R)-3-hydroxy-cis-vaccenoyl-[acp] ⇌ a cis-vaccen-2-enoyl-[acp] + H2O  (intracellular)

288. MNXR23894_i
   H(+) + a cis-vaccen-2-enoyl-[acp] + NADPH ⇌ a cis-vaccenoyl-[acp] + NADP(+)  (intracellular)

289. MNXR37890_i, EC 3.1.2.14
   H(+) + cis-vaccenate + holo-[acyl-carrier protein] ⇌ a cis-vaccenoyl-[acp] + H2O  (intracellular)

290. MNXR64031_i, EC 1.1.1.100
   H(+) + a cis,cis-delta13,25-3-oxo-C44:2-[acp] + NADPH ⇌ a cis,cis-delta13,25-3-hydroxyC44:2-[acp] + NADP(+)  (intracellular)
   Genes: MetaCyc_GI07_454_MONOMER

291. MNXR23882_i, EC 1.1.1.100
   H(+) + NADPH + a 3-oxo-palmitoyl-[acp] ⇌ an (R)-3-hydroxypalmitoyl-[acp] + NADP(+)  (intracellular)

292. MNXR20008_i, EC 4.2.1.59
   H2O + a trans hexadecenoyl-[acp] ⇌ an (R)-3-hydroxypalmitoyl-[acp]  (intracellular)

293. MNXR64021_i, EC 1.1.1.100
   H(+) + a cis-delta11-3-oxo-C30:1-[acp] + NADPH ⇌ a cis-delta11-3-hydroxyC30:1-[acp] + NADP(+)  (intracellular)

294. MNXR64079_i, EC 1.1.1.100
   H(+) + a cis,cis-delta17,29-3-oxo-C48:2-[acp] + NADPH ⇌ a cis,cis-delta17,29-3-hydroxyC48:2-[acp] + NADP(+)  (intracellular)
   Genes: MetaCyc_GI07_454_MONOMER

295. MNXR21506_i, EC 1.1.1.100
   H(+) + a 3-oxo-glutaryl-[acp] methyl ester + NADPH ⇌ a 3R-hydroxyglutaryl-[acp] methyl ester + NADP(+)  (intracellular)

296. MNXR23888_i, EC 1.1.1.100
   H(+) + a 3-oxo-petroslinoyl-[acp] + NADPH ⇌ a (R)-3-hydroxypetroselinoyl-[acp] + NADP(+)  (intracellular)

297. MNXR64039_i, EC 1.1.1.100
   H(+) + a cis-delta13-3-oxo-C32:1-[acp] + NADPH ⇌ a cis-delta13-3-hydroxyC32:1-[acp] + NADP(+)  (intracellular)

298. MNXR64051_i, EC 1.1.1.100
   H(+) + a cis-delta15-3-oxo-C34:1-[acp] + NADPH ⇌ a cis-delta15-3-hydroxyC34:1-[acp] + NADP(+)  (intracellular)

299. MNXR64059_i, EC 1.1.1.100
   H(+) + a cis,cis-delta19,37-3-oxo-C56:2-[acp] + NADPH ⇌ a cis,cis-delta19,37-3-hydroxy-C56:2-[acp] + NADP(+)  (intracellular)
   Genes: MetaCyc_GI07_454_MONOMER

300. RXN0-7021
   2-dehydro-L-idonate + NADPH + H(+) ⇌ L-idonate + NADP(+)  (intracellular)

301. MNXR6719_i, EC 1.1.1.128, 1.1.1.264
   H(+) + NADPH + 5-dehydro-D-gluconate ⇌ L-idonate + NADP(+)  (intracellular)
   Genes: MetaCyc_GI07_468_MONOMER

302. MNXR64065_i, EC 1.1.1.100
   H(+) + a cis,cis-delta15,27-3-oxo-C46:2-[acp] + NADPH ⇌ a cis,cis-delta15,27-3-hydroxyC46:2-[acp] + NADP(+)  (intracellular)
   Genes: MetaCyc_GI07_454_MONOMER

303. RXN0-7020
   2,5-didehydro-D-gluconate + NADPH + H(+) ⇌ 2-dehydro-L-idonate + NADP(+)  (intracellular)
   Genes: MetaCyc_GI07_784_MONOMER

304. MNXR64073_i, EC 1.1.1.100
   H(+) + a cis,cis-delta9,27-3-oxo-C46:2-[acp] + NADPH ⇌ a cis,cis-delta9,27-3-hydroxyC46:2-[acp] + NADP(+)  (intracellular)
   Genes: MetaCyc_GI07_454_MONOMER

305. MNXR64052_i, EC 1.1.1.100
   H(+) + a cis-delta7-3-oxo-C26:1-[acp] + NADPH ⇌ a cis-delta7-3-hydroxyC26:1-[acp] + NADP(+)  (intracellular)

306. 5-dehydro-D-gluconate:NADP+ 2-oxidoreductase (MNXR10005_i), EC 1.1.1.-, 1.1.1.215
   H(+) + NADPH + 2,5-didehydro-D-gluconate ⇌ NADP(+) + 5-dehydro-D-gluconate  (intracellular)

307. D-Gluconate:NADP+ 5-oxidoreductase (MNXR7181_i), EC 1.1.1.69
   H(+) + NADPH + 5-dehydro-D-gluconate ⇌ D-gluconate + NADP(+)  (intracellular)
   Genes: MetaCyc_GI07_364_MONOMER

308. MNXR24130_i, EC 1.1.1.100
   H(+) + a 3-oxo-cis-Δ5-dodecenoyl-[acp] + NADPH ⇌ a 3R-hydroxy cis Δ5-dodecenoyl-[acp] + NADP(+)  (intracellular)
   Genes: MetaCyc_GI07_454_MONOMER

309. MNXR24131_i, EC 4.2.1.59
   a trans-Δ3-cis-Δ5-dodecenoyl-[acp] + H2O ⇌ a 3R-hydroxy cis Δ5-dodecenoyl-[acp]  (intracellular)

310. MNXR64011_i, EC 1.1.1.100
   H(+) + a cis,cis-delta13,31-3-oxo-C50:2-[acp] + NADPH ⇌ a cis,cis-delta13,31-3-hydroxy C50:2-[acp] + NADP(+)  (intracellular)
   Genes: MetaCyc_GI07_454_MONOMER

311. MNXR64037_i, EC 1.1.1.100
   H(+) + a cis,cis-delta9,21-3-oxo-C40:2-[acp] + NADPH ⇌ a cis,cis-delta9,21-3-hydroxyC40:2-[acp] + NADP(+)  (intracellular)
   Genes: MetaCyc_GI07_454_MONOMER

312. MNXR64025_i, EC 1.1.1.100
   H(+) + a cis,cis-delta17,35-3-oxo-C54:2-[acp] + NADPH ⇌ a cis,cis-delta17,35-3-hydroxyC54:2-[acp] + NADP(+)  (intracellular)
   Genes: MetaCyc_GI07_454_MONOMER

313. MNXR64058_i, EC 1.1.1.100
   H(+) + a cis,cis-delta5,17-3-oxo-C36:2-[acp] + NADPH ⇌ a cis,cis-delta5,17-3-hydroxyC36:2[acp] + NADP(+)  (intracellular)
   Genes: MetaCyc_GI07_454_MONOMER

314. MNXR64075_i, EC 1.1.1.100
   H(+) + a cis,cis-delta11,23-3-oxo-C42:2-[acp] + NADPH ⇌ a cis,cis-delta11,23-3-hydroxyC42:2-[acp] + NADP(+)  (intracellular)
   Genes: MetaCyc_GI07_454_MONOMER

315. MNXR5499_i, EC 1.1.1.10
   H(+) + L-xylulose + NADPH ⇌ NADP(+) + xylitol  (intracellular)
   Genes: MetaCyc_GI07_935_MONOMER

316. MNXR5375_i, EC 1.1.1.9
   H(+) + NADH(2-) + D-xylulose ⇌ xylitol + NAD(+)  (intracellular)
   Genes: MetaCyc_GI07_935_MONOMER

317. fluoroacetaldehyde:NAD+ oxidoreductase (MNXR8037_i), EC 1.2.1.69
   H2O + fluoroacetaldehyde + NAD(+) ⇌ 2 H(+) + NADH(2-) + fluoroacetate  (intracellular)

318. MNXR22348_i
   NADH(2-) + H2O ⇌ (6S)-6beta-hydroxy-1,4,5,6-tetrahydronicotinamide adenine dinucleotide  (intracellular)

319. MNXR22349_i
   NADH(2-) + H2O ⇌ (6R)-6beta-hydroxy-1,4,5,6-tetrahydronicotinamide adenine dinucleotide  (intracellular)

320. MNXR22908_i, EC 1.1.1.1
   H(+) + NADH(2-) + 2-methylbutanal ⇌ 2-methylbutan-1-ol + NAD(+)  (intracellular)
   Genes: MetaCyc_GI07_325_MONOMER or MetaCyc_GI07_1967_MONOMER

321. MNXR22689_i, EC 1.1.1.1
   H(+) + NADH(2-) + 3-indoleglycolaldehyde ⇌ NAD(+) + indole-3-glycol  (intracellular)
   Genes: MetaCyc_GI07_325_MONOMER or MetaCyc_GI07_1967_MONOMER

322. MNXR21032_i, EC 1.1.1.1
   H(+) + NADH(2-) + (5-hydroxyindol-3-yl)acetaldehyde ⇌ NAD(+) + 5-hydroxytryptophol  (intracellular)
   Genes: MetaCyc_GI07_325_MONOMER or MetaCyc_GI07_1967_MONOMER

323. 3-Methylbutanol:NAD(P) oxidoreductase (MNXR16261_i), EC 1.1.1.1, 1.1.1.265
   H(+) + NADH(2-) + 3-methylbutanal ⇌ isoamylol + NAD(+)  (intracellular)
   Genes: MetaCyc_GI07_325_MONOMER or MetaCyc_GI07_1967_MONOMER

324. RXN66-478
   phytol + NAD(+) ⇌ phytenal: C20H38O + NADH(2-) + H(+)  (intracellular)
   Genes: MetaCyc_GI07_325_MONOMER or MetaCyc_GI07_1967_MONOMER

325. MNXR21100_i, EC 1.1.1.1
   H(+) + NADH(2-) + 3-methoxy-4-hydroxyphenylglycolaldehyde ⇌ 3-methoxy-4-hydroxyphenylglycol + NAD(+)  (intracellular)
   Genes: MetaCyc_GI07_325_MONOMER or MetaCyc_GI07_1967_MONOMER

326. Secondary_alcohol:NAD+ oxidoreductase (MNXR8926_i), EC 1.1.1.1, 1.1.1.-
   H(+) + NADH(2-) + ketone ⇌ a secondary alcohol + NAD(+)  (intracellular)
   Genes: MetaCyc_GI07_1728_MONOMER or MetaCyc_GI07_1996_MONOMER or MetaCyc_GI07_325_MONOMER or MetaCyc_GI07_1967_MONOMER

327. MNXR22914_i, EC 1.1.1.1
   H(+) + NADH(2-) + 3-methylthiopropanal ⇌ 3-methylthiopropanol + NAD(+)  (intracellular)
   Genes: MetaCyc_GI07_325_MONOMER or MetaCyc_GI07_1967_MONOMER

328. RXN0-7024
   (-)-ureidoglycolate + NAD(+) ⇌ oxalurate + NADH(2-) + H(+)  (intracellular)

329. MNXR22917_i, EC 1.8.1.4
   H(+) + NADH(2-) + a [2-oxoglutarate dehydrogenase E2 protein] N6-lipoyl-L-lysine ⇌ a [2-oxoglutarate dehydrogenase E2 protein] N6-dihydrolipoyl-L-lysine + NAD(+)  (intracellular)
   Genes: MetaCyc_GI07_1154_MONOMER

330. RXN-13872
   NAD(+) ⇌ cyclic ADP-ribose: C15H20N5O13P2 + nicotinamide  (intracellular)

331. RXN-13873
   cyclic ADP-ribose: C15H20N5O13P2 + H2O ⇌ ADP-D-ribose + H(+)  (intracellular)

332. MNXR61473_i, EC 1.8.1.4
   H(+) + NADH(2-) + a [lipoyl-carrier protein] N6-lipoyl-L-lysine ⇌ a [lipoyl-carrier protein] N6-dihydrolipoyl-L-lysine + NAD(+)  (intracellular)
   Genes: MetaCyc_GI07_1154_MONOMER

333. 3-methyl-2-oxobutanoate:NAD+ oxidoreductase (CoA-mehtylpropanoylating) (MNXR3956_i), EC 1.2.1.25
   CoA + 3-methyl-2-oxobutanoate + NAD(+) ⇌ NADH(2-) + CO(2) + isobutyryl-CoA  (intracellular)

334. MNXR64020_i, EC 2.3.1.41
   a cis-delta11-3-oxo-C30:1-[acp] + CO(2) + holo-[acyl-carrier protein] ⇌ a cis-delta9-C28:1-[acp] + a malonyl-[acp]  (intracellular)
   Genes: MetaCyc_GI07_455_MONOMER

335. MNXR64045_i, EC 2.3.1.41
   a cis-delta5-C24:1-[acp] + a malonyl-[acp] ⇌ a cis-delta7-3-oxo-C26:1-[acp] + CO(2) + holo-[acyl-carrier protein]  (intracellular)
   Genes: MetaCyc_GI07_455_MONOMER

336. MNXR64034_i, EC 2.3.1.41
   a cis-delta11-C30:1-[acp] + a malonyl-[acp] ⇌ a cis-delta13-3-oxo-C32:1-[acp] + CO(2) + holo-[acyl-carrier protein]  (intracellular)
   Genes: MetaCyc_GI07_455_MONOMER

337. MNXR64047_i, EC 2.3.1.41
   a cis-delta13-C32:1-[acp] + a malonyl-[acp] ⇌ a cis-delta15-3-oxo-C34:1-[acp] + CO(2) + holo-[acyl-carrier protein]  (intracellular)
   Genes: MetaCyc_GI07_455_MONOMER

338. MNXR64038_i, EC 2.3.1.41
   a cis-docos-3-enoyl-[acp] + a malonyl-[acp] ⇌ a cis-delta5-3-oxo-C24:1-[acp] + CO(2) + holo-[acyl-carrier protein]  (intracellular)
   Genes: MetaCyc_GI07_455_MONOMER

339. MNXR61508_i, EC 2.3.1.41
   CO(2) + a 3-oxoacyl-[acp] + holo-[acyl-carrier protein] ⇌ a malonyl-[acp] + acyl-[acyl-carrier protein]  (intracellular)
   Genes: MetaCyc_GI07_455_MONOMER

340. MNXR47463_i, EC 2.3.1.41
   CO(2) + an acetoacetyl-[acp] + holo-[acyl-carrier protein] ⇌ acetyl-[acyl-carrier protein] + a malonyl-[acp]  (intracellular)
   Genes: MetaCyc_GI07_450_MONOMER

341. MNXR37931_i
   a cis-Δ3-decenoyl-[acp] + a malonyl-[acp] ⇌ a 3-oxo-cis-Δ5-dodecenoyl-[acp] + CO(2) + holo-[acyl-carrier protein]  (intracellular)

342. MNXR37887_i, EC 3.1.2.14
   H2O + a palmitoyl-[acp] ⇌ H(+) + palmitate + holo-[acyl-carrier protein]  (intracellular)

343. MNXR62017_i, EC 2.3.1.39
   H(+) + holo-[acyl-carrier protein] + malonyl-CoA ⇌ CoA + a malonyl-[acp]  (intracellular)
   Genes: MetaCyc_GI07_453_MONOMER

344. MNXR62388_i, EC 2.3.1.180
   a 3-oxo-glutaryl-[acp] methyl ester + CoA + CO(2) ⇌ a malonyl-[acp] + malonyl-CoA methyl ester  (intracellular)

345. MNXR37790_i
   a 3-oxo-petroslinoyl-[acp] + CO(2) + holo-[acyl-carrier protein] ⇌ a Δ4-hexadecenoyl-[acp] + a malonyl-[acp]  (intracellular)

346. MNXR36778_i, EC 2.3.1.179
   a 3-oxo-cis-vaccenoyl-[acp] + CO(2) + holo-[acyl-carrier protein] ⇌ a palmitoleoyl-[acp] + a malonyl-[acp]  (intracellular)

347. MNXR37889_i, EC 3.1.2.14
   petroselinate + holo-[acyl-carrier protein] ⇌ a petroselinoyl-[acp] + H2O  (intracellular)

348. MNXR63417_i, EC 3.1.2.14
   H2O + acyl-[acyl-carrier protein] ⇌ fatty acid anion + holo-[acyl-carrier protein]  (intracellular)
   Genes: MetaCyc_GI07_846_MONOMER

349. Acyl phosphate phosphohydrolase (MNXR6741_i), EC 3.6.1.7
   H(+) + fatty acid anion + phosphate ⇌ acyl monophosphate + H2O  (intracellular)
   Genes: MetaCyc_GI07_1900_MONOMER

350. 1,2-Diacyl-sn-glycerol acylhydrolase (MNXR59385_i), EC 3.1.1.-, 3.1.1.3
   H2O + 1,2-diacyl-sn-glycerol ⇌ H(+) + 2-acylglycerol + fatty acid anion  (intracellular)

351. MNXR63184_i
   2-acylglycerol ⇌ a monoacylglycerol  (intracellular)

352. MNXR20389_i, EC 1.4.4.2
   glycine + a [glycine-cleavage complex H protein] N6-lipoyl-L-lysine ⇌ a [glycine-cleavage complex H protein] N6-aminomethyldihydrolipoyl-L-lysine + CO(2)  (intracellular)

353. MNXR62024_i, EC 1.3.8.-
   H(+) + isobutyryl-CoA + FAD ⇌ H(+) + FADH2 + methylacrylyl-CoA  (intracellular)

354. MNXR62029_i, EC 4.2.1.17
   H2O + methylacrylyl-CoA ⇌ 3-hydroxy-2-methylpropanoyl-CoA(4-)  (intracellular)
   Genes: MetaCyc_GI07_448_MONOMER

355. 3-Hydroxy-2-methylpropanoyl-CoA hydrolase (MNXR5724_i), EC 3.1.2.4
   H(+) + CoA + 3-hydroxy-2-isobutyrate ⇌ 3-hydroxy-2-methylpropanoyl-CoA(4-) + H2O  (intracellular)
   Genes: MetaCyc_GI07_448_MONOMER

356. MNXR57577_i, EC 4.1.99.17
   3 H(+) + 5'-deoxyadenosine + formate + L-methionine zwitterion + 4-amino-2-methyl-5-phosphonatomethylpyrimidine(2-) + carbon monoxide ⇌ S-adenosyl-L-methionine + 5-amino-1-(5-phosphonato-D-ribosyl)imidazol-3-ium  (intracellular)

357. S-adenosyl-L-methionine:fluoride adenosyltransferase (MNXR8095_i), EC 2.5.1.63
   5'-deoxy-5'-fluoroadenosine + L-methionine zwitterion ⇌ S-adenosyl-L-methionine + fluoride  (intracellular)
   Genes: MetaCyc_GI07_516_MONOMER

358. MNXR24845_i, EC 2.1.1.33
   S-adenosyl-L-homocysteine + N7-methylguanine46 in tRNA ⇌ guanine46 in tRNA + S-adenosyl-L-methionine  (intracellular)
   Genes: MetaCyc_GI07_572_MONOMER

359. R02961 (MNXR19359_i), EC 2.1.1.72
   H(+) + DNA-6-Methyl-Amino-Purines + S-adenosyl-L-homocysteine ⇌ DNA-Adenines + S-adenosyl-L-methionine  (intracellular)
   Genes: MetaCyc_GI07_538_MONOMER

360. MNXR49917_i, EC 1.97.1.4
   S-adenosyl-L-methionine + a reduced flavodoxin + a [formate C acetyltransferase]-glycine ⇌ a [formate C acetyltransferase]-glycin -2-yl radical + a flavodoxin semiquinone + 5'-deoxyadenosine + L-methionine zwitterion  (intracellular)
   Genes: MetaCyc_GI07_250_MONOMER or MetaCyc_GI07_1902_MONOMER

361. MNXR63596_i, EC 1.8.4.11
   thioredoxin + a protein-L-methionine-(S)-S-oxide ⇌ thioredoxin disulfide + H2O + L-methionine zwitterion  (intracellular)
   Genes: MetaCyc_GI07_675_MONOMER or MetaCyc_GI07_894_MONOMER

362. MNXR61744_i, EC 3.4.11.18
   H2O + a protein with N-terminal methionine ⇌ L-methionine zwitterion + a peptide  (intracellular)
   Genes: MetaCyc_GI07_1100_MONOMER

363. MNXR24120_i, EC 2.4.99.17
   2 H(+) + an epoxyqueuosine34 in tRNA + adenine + L-methionine zwitterion ⇌ a 7-aminomethyl-7-deazaguanosine34 in tRNA + S-adenosyl-L-methionine  (intracellular)
   Genes: MetaCyc_GI07_838_MONOMER

364. MNXR63854_i, EC 2.4.2.29
   7-ammoniomethyl-7-deazaguanine + a guanine34 in tRNA ⇌ a 7-aminomethyl-7-deazaguanosine34 in tRNA + guanine  (intracellular)
   Genes: MetaCyc_GI07_1999_MONOMER

365. MNXR24172_i, EC 3.2.2.1
   H2O + guanosine ⇌ aldehydo-D-ribose + guanine  (intracellular)

366. MNXR6175_i, EC 3.2.2.3
   H2O + uridine ⇌ uracil + aldehydo-D-ribose  (intracellular)

367. MNXR24255_i
   beta-D-ribose ⇌ aldehydo-D-ribose  (intracellular)

368. MNXR20082_i, EC 3.2.2.7
   H2O + adenosine ⇌ adenine + aldehydo-D-ribose  (intracellular)

369. MNXR5507_i, EC 3.2.2.-
   H2O + cytidine ⇌ aldehydo-D-ribose + cytosine  (intracellular)

370. MNXR22786_i
   H(+) + ribose-1-arsenate + dihydrolipoate ⇌ lipoate + aldehydo-D-ribose + arsenite(1-)  (intracellular)
   Genes: MetaCyc_GI07_799_MONOMER

371. MNXR24028_i, EC 1.20.4.1
   H2O + arsenite(1-) + an oxidized glutaredoxin ⇌ a reduced glutaredoxin + arsenate(2-)  (intracellular)
   Genes: MetaCyc_GI07_799_MONOMER

372. MNXR20655_i, EC 1.8.4.-
   2 glutathione + an oxidized glutaredoxin ⇌ glutathione disulfide(2-) + a reduced glutaredoxin  (intracellular)

373. MNXR37677_i, EC 2.4.2.1
   purine ribonucleoside + arsenate(2-) ⇌ ribose-1-arsenate + purine nucleobase  (intracellular)
   Genes: MetaCyc_GI07_1332_MONOMER or MetaCyc_GI07_1336_MONOMER

374. RXN-14029
   a purine 2'-deoxyribonucleoside: + phosphate ⇌ purine nucleobase + 2-deoxy-alpha-D-ribose 1-phosphate(2-)  (intracellular)
   Genes: MetaCyc_GI07_1332_MONOMER or MetaCyc_GI07_1336_MONOMER

375. MNXR37237_i, EC 2.4.2.1
   purine ribonucleoside + phosphate ⇌ alpha-D-ribose 1-phosphate(2-) + purine nucleobase  (intracellular)
   Genes: MetaCyc_GI07_1332_MONOMER or MetaCyc_GI07_1336_MONOMER

376. MNXR62083_i, EC 2.4.2.2
   H(+) + pyrimidine nucleoside + phosphate ⇌ alpha-D-ribose 1-phosphate(2-) + pyrimidine nucleobase  (intracellular)
   Genes: MetaCyc_GI07_1326_MONOMER

377. MNXR62751_i, EC 3.5.1.-
   H2O + a [lipoyl-carrier protein] N6-lipoyl-L-lysine ⇌ lipoate + lipoylprotein  (intracellular)

378. MNXR24114_i, EC 2.7.7.63
   H(+) + an apo glycine-cleavage complex H protein + lipoate + ATP ⇌ diphosphate(3-) + AMP + a [glycine-cleavage complex H protein] N6-lipoyl-L-lysine  (intracellular)
   Genes: MetaCyc_GI07_1153_MONOMER

379. MNXR62752_i, EC 2.3.1.200
   a [lipoyl-carrier protein] N6-lipoyl-L-lysine + glycine cleavage system lipoyl carrier ⇌ a [glycine-cleavage complex H protein] N6-lipoyl-L-lysine + lipoylprotein  (intracellular)

380. MNXR62758_i, EC 2.7.7.63
   AMP + a [glycine-cleavage complex H protein] N6-lipoyl-L-lysine ⇌ an apo glycine-cleavage complex H protein + lipoyl-AMP(1-)  (intracellular)
   Genes: MetaCyc_GI07_1153_MONOMER

381. MNXR63595_i, EC 2.7.7.63
   AMP + a [lipoyl-carrier protein] N6-lipoyl-L-lysine ⇌ lipoyl-AMP(1-) + lipoylprotein  (intracellular)
   Genes: MetaCyc_GI07_1153_MONOMER

382. MNXR63935_i, EC 2.5.1.75
   Dimethylallyl diphosphate + polynucleotide ⇌ diphosphate(3-) + a tRNA containing N6-dimethylallyladenosine  (intracellular)
   Genes: MetaCyc_GI07_686_MONOMER

383. MNXR63196_i, EC 6.3.4.19
   2 H(+) + diphosphate(3-) + AMP + a [tRNAIle2]-2-lysidine34 ⇌ a [tRNAIle2]-cytidine34 + ATP + L-lysinium(1+)  (intracellular)
   Genes: MetaCyc_GI07_45_MONOMER

384. MNXR14612_i, EC 2.7.7.48, 2.7.7.6
   diphosphate(3-) + RNA ⇌ RNA + ribonucleoside triphosphate  (intracellular)
   Genes: MetaCyc_GI07_279_MONOMER or MetaCyc_GI07_526_MONOMER or MetaCyc_GI07_1634_MONOMER or MetaCyc_GI07_1883_MONOMER or MetaCyc_GI07_1884_MONOMER

385. MNXR17217_i, EC 2.7.7.56, 2.7.7.8
   RNA + ribonucleoside diphosphate ⇌ RNA + phosphate  (intracellular)
   Genes: MetaCyc_GI07_608_MONOMER

386. ATP:nucleoside-diphosphate phosphotransferase (MNXR8314_i), EC 2.7.4.6
   H(+) + ATP + ribonucleoside diphosphate ⇌ ribonucleoside triphosphate + ADP  (intracellular)
   Genes: MetaCyc_GI07_1882_MONOMER

387. MNXR20176_i, EC 6.3.4.15
   a biotinylated [BCCP monomer] + diphosphate(3-) + AMP ⇌ a [biotin-carboxyl-carrier protein monomer] + ATP + biotin  (intracellular)
   Genes: MetaCyc_GI07_1773_MONOMER

388. MNXR63945_i, EC 3.1.7.2
   H(+) + diphosphate(3-) + GTP ⇌ H(+) + guanosine 3'-diphosphate 5'-triphosphate + H2O  (intracellular)
   Genes: MetaCyc_GI07_1546_MONOMER

389. MNXR63860_i, EC 2.7.7.77
   H(+) + MoO2-molybdopterin cofactor + GTP ⇌ diphosphate(3-) + Mo(VI)-molybdopterin guanine dinucleotide  (intracellular)
   Genes: MetaCyc_GI07_1061_MONOMER

390. MNXR9934_i, EC 3.5.4.25, 3.6.1.-, 3.6.1.19, 3.6.1.55, 3.6.1.56
   H2O + 8-oxo-GTP ⇌ H(+) + diphosphate(3-) + 8-oxo-GMP  (intracellular)

391. diphosphate phosphohydrolase (MNXR4373_i), EC 3.6.1.1
   H(+) + 2 phosphate ⇌ diphosphate(3-) + H2O  (intracellular)
   Genes: MetaCyc_GI07_1433_MONOMER

392. MNXR21667_i, EC 2.4.2.1
   5'-chloro-5'-deoxyadenosine + phosphate ⇌ 5-chloro-5-deoxyribose 1-phosphate + adenine  (intracellular)
   Genes: MetaCyc_GI07_1332_MONOMER or MetaCyc_GI07_1336_MONOMER

393. MNXR21687_i, EC 2.4.2.1
   5'-deoxy-5'-fluoroadenosine + phosphate ⇌ 5-fluoro-5-deoxy-D-ribose-1-phosphate + adenine  (intracellular)
   Genes: MetaCyc_GI07_1332_MONOMER or MetaCyc_GI07_1336_MONOMER

394. MNXR21688_i, EC 5.3.1.-
   5-fluoro-5-deoxy-D-ribose-1-phosphate ⇌ 5-fluoro-5-deoxy-d-ribulose-1-phosphate  (intracellular)

395. MNXR21689_i
   fluoroacetaldehyde + glycerone phosphate ⇌ 5-fluoro-5-deoxy-d-ribulose-1-phosphate  (intracellular)

396. MNXR24137_i, EC 3.2.2.27
   uracil + an AP(apurinic or apyrimidinic) site created by glycosylic bond cleavage ⇌ a DNA with uracil  (intracellular)
   Genes: MetaCyc_GI07_640_MONOMER or MetaCyc_GI07_1161_MONOMER

397. MNXR62085_i, EC 2.4.2.29
   H(+) + queuine + a guanine34 in tRNA ⇌ guanine + queuosine at position 34 of a tRNA  (intracellular)
   Genes: MetaCyc_GI07_1999_MONOMER

398. MNXR49556_i
   an epoxyqueuosine34 in tRNA ⇌ queuosine at position 34 of a tRNA  (intracellular)

399. MNXR49698_i, EC 2.1.1.-
   S-adenosyl-L-homocysteine + a methylated methyl acceptor ⇌ S-adenosyl-L-methionine + a demethylated methyl acceptor  (intracellular)

400. MNXR61742_i, EC 3.4.11.15, 3.4.11.20, 3.4.11.21, 3.4.11.3, 3.4.11.6, 3.4.18.1, 3.4.21.-, 3.4.21.1, 3.4.21.10, 3.4.21.100, 3.4.21.102, 3.4.21.103, 3.4.21.106, 3.4.21.107, 3.4.21.108, 3.4.21.109, 3.4.21.112, 3.4.21.117, 3.4.21.118, 3.4.21.12, 3.4.21.19, 3.4.21.2, 3.4.21.20, 3.4.21.25, 3.4.21.26, 3.4.21.3, 3.4.21.34, 3.4.21.35, 3.4.21.36, 3.4.21.37, 3.4.21.39, 3.4.21.4, 3.4.21.48, 3.4.21.49, 3.4.21.50, 3.4.21.53, 3.4.21.57, 3.4.21.59, 3.4.21.61, 3.4.21.62, 3.4.21.63, 3.4.21.64, 3.4.21.65, 3.4.21.66, 3.4.21.67, 3.4.21.70, 3.4.21.71, 3.4.21.76, 3.4.21.78, 3.4.21.79, 3.4.21.80, 3.4.21.81, 3.4.21.82, 3.4.21.90, 3.4.21.91, 3.4.21.92, 3.4.21.93, 3.4.21.94, 3.4.21.96, 3.4.21.97, 3.4.21.99, 3.4.22.1, 3.4.22.10, 3.4.22.15, 3.4.22.16, 3.4.22.2, 3.4.22.25, 3.4.22.27, 3.4.22.3, 3.4.22.30, 3.4.22.31, 3.4.22.32, 3.4.22.33, 3.4.22.34, 3.4.22.35, 3.4.22.37, 3.4.22.38, 3.4.22.39, 3.4.22.41, 3.4.22.42, 3.4.22.43, 3.4.22.44, 3.4.22.46, 3.4.22.47, 3.4.22.48, 3.4.22.50, 3.4.22.51, 3.4.22.52, 3.4.22.6, 3.4.22.67, 3.4.22.7, 3.4.22.8, 3.4.23.1, 3.4.23.12, 3.4.23.16, 3.4.23.18, 3.4.23.19, 3.4.23.2, 3.4.23.20, 3.4.23.21, 3.4.23.22, 3.4.23.23, 3.4.23.24, 3.4.23.25, 3.4.23.26, 3.4.23.28, 3.4.23.29, 3.4.23.3, 3.4.23.30, 3.4.23.31, 3.4.23.32, 3.4.23.34, 3.4.23.40, 3.4.23.41, 3.4.23.42, 3.4.23.44, 3.4.23.47, 3.4.23.49, 3.4.23.5, 3.4.24.1, 3.4.24.11, 3.4.24.12, 3.4.24.15, 3.4.24.17, 3.4.24.18, 3.4.24.20, 3.4.24.21, 3.4.24.22, 3.4.24.23, 3.4.24.24, 3.4.24.25, 3.4.24.26, 3.4.24.27, 3.4.24.28, 3.4.24.29, 3.4.24.30, 3.4.24.31, 3.4.24.33, 3.4.24.34, 3.4.24.35, 3.4.24.36, 3.4.24.37, 3.4.24.38, 3.4.24.39, 3.4.24.40, 3.4.24.41, 3.4.24.42, 3.4.24.43, 3.4.24.44, 3.4.24.45, 3.4.24.46, 3.4.24.47, 3.4.24.48, 3.4.24.49, 3.4.24.50, 3.4.24.51, 3.4.24.52, 3.4.24.53, 3.4.24.54, 3.4.24.6, 3.4.24.60, 3.4.24.61, 3.4.24.62, 3.4.24.63, 3.4.24.65, 3.4.24.66, 3.4.24.67, 3.4.24.69, 3.4.24.72, 3.4.24.73, 3.4.24.74, 3.4.24.78, 3.4.24.81, 3.4.24.83, 3.4.24.85, 3.4.25.1, 5.3.4.1
   protein polypeptide chain ⇌ a peptide  (intracellular)
   Genes: MetaCyc_GI07_659_MONOMER or MetaCyc_GI07_1893_MONOMER or MetaCyc_GI07_1548_MONOMER or MetaCyc_GI07_1361_MONOMER or MetaCyc_GI07_750_MONOMER

401. MNXR61809_i, EC 3.4.24.57
   H2O + a O-sialoglycoprotein ⇌ a peptide  (intracellular)
   Genes: MetaCyc_GI07_175_MONOMER

402. MNXR61754_i, EC 3.4.14.11
   H2O + protein polypeptide chain ⇌ a peptide + dipeptide  (intracellular)
   Genes: MetaCyc_GI07_1270_MONOMER

403. MNXR61746_i, EC 3.4.11.4
   H2O + tripeptide ⇌ an L-amino acid + dipeptide  (intracellular)
   Genes: MetaCyc_GI07_1029_MONOMER

404. MNXR61741_i, EC 3.4.11.-, 3.4.11.13, 3.4.11.22, 3.4.11.23
   H2O + protein polypeptide chain ⇌ an L-amino acid + a peptide  (intracellular)
   Genes: MetaCyc_GI07_318_MONOMER

405. MNXR61739_i, EC 3.4.11.1, 3.4.11.14, 3.4.11.16, 3.4.11.9, 3.4.16.5, 3.4.17.1, 3.4.17.18, 3.4.17.19
   H2O + a peptide ⇌ an L-amino acid + a peptide  (intracellular)
   Genes: MetaCyc_GI07_318_MONOMER

406. MNXR36926_i, EC 3.4.13.9
   L-proline + an L-amino acid ⇌ a dipeptide with proline at carboxy terminal + H2O  (intracellular)
   Genes: MetaCyc_GI07_236_MONOMER or MetaCyc_GI07_1490_MONOMER

407. MNXR61767_i, EC 3.4.19.3, 3.4.19.6
   H2O + a 5-oxoprolyl-peptide ⇌ a peptide + 5-oxo-L-prolinate  (intracellular)
   Genes: MetaCyc_GI07_1309_MONOMER or MetaCyc_GI07_2001_MONOMER

408. MNXR61807_i, EC 3.4.24.-, 3.4.24.55, 3.4.24.76, 3.4.24.77
   H2O + protein polypeptide chain ⇌ a peptide  (intracellular)
   Genes: MetaCyc_GI07_1361_MONOMER

409. MNXR61783_i, EC 3.4.21.83, 3.4.24.16, 3.4.24.70
   oligopeptide ⇌ a peptide  (intracellular)
   Genes: MetaCyc_GI07_1361_MONOMER

410. MNXR61806_i, EC 3.4.24.32, 3.5.1.28
   H2O + peptidoglycan ⇌ N-acetylmuramate + a peptide  (intracellular)
   Genes: MetaCyc_GI07_1842_MONOMER

411. MNXR61786_i, EC 3.4.21.89
   H2O + a peptide with a leader sequence ⇌ a leader sequence + a peptide  (intracellular)
   Genes: MetaCyc_GI07_436_MONOMER or MetaCyc_GI07_1032_MONOMER

412. MNXR64198_i
   thioredoxin ⇌ thioredoxin disulfide + 2 e(-)  (intracellular)

413. 2'-Deoxyribonucleoside diphosphate:oxidized-thioredoxin 2'-oxidoreductase (MNXR7457_i), EC 1.17.4.1
   thioredoxin + ribonucleoside diphosphate ⇌ thioredoxin disulfide + H2O + 2'-deoxyribonucleoside diphosphate  (intracellular)
   Genes: MetaCyc_GI07_1017_MONOMER or MetaCyc_GI07_1018_MONOMER

414. Formyl-L-methionyl peptide amidohydrolase (MNXR7342_i), EC 3.5.1.88
   H2O + formyl-L-methionyl peptide ⇌ H(+) + formate + methionyl peptide  (intracellular)
   Genes: MetaCyc_GI07_805_MONOMER or MetaCyc_GI07_1452_MONOMER

415. GTP 7,8-8,9-dihydrolase (MNXR2834_i), EC 3.5.4.16
   H2O + GTP ⇌ H(+) + formate + 7,8-dihydroneopterin 3'-triphosphate(4-)  (intracellular)
   Genes: MetaCyc_GI07_332_MONOMER